Pyruvate metabolism in Saccharothrix espanaensis (strain ATCC 51144 / DSM 44229 / JCM 9112 / NBRC 15066 / NRRL 15764)
Subsystem of Path2Models BMID000000142616, a genome-scale metabolic model of Saccharothrix espanaensis (strain ATCC 51144 / DSM 44229 / JCM 9112 / NBRC 15066 / NRRL 15764). It holds 32 reactions and 58 genes.
The model assigns no subsystems; reactions are grouped by the KEGG pathway of their KEGG reaction, so a group may be only a fragment of its pathway. Arrows are two-way because the pipeline did not curate directions.

- CoA + acetoacetyl-CoA(4-) ⇌ 2 acetyl-CoA(4-) in the intracellular. Acetyl-CoA:acetyl-CoA C-acetyltransferase (EC 2.3.1.16, 2.3.1.9), encoded by BN6_07730 or BN6_67940 or BN6_73090 or BN6_83710.
- dihydrolipoylprotein + acetyl-CoA(4-) ⇌ CoA + [Dihydrolipoyllysine-residue acetyltransferase] S-acetyldihydrolipoyllysine in the intracellular. acetyl-CoA:enzyme N6-(dihydrolipoyl)lysine S-acetyltransferase (EC 2.3.1.12), encoded by BN6_60560 or BN6_83800 or BN6_15630 or BN6_15830 or BN6_15990 or BN6_39150 or BN6_39160 or BN6_60570 or BN6_60580 or BN6_73620 or BN6_76870 or BN6_83810 or BN6_83820.
- H(+) + [Dihydrolipoyllysine-residue acetyltransferase] S-acetyldihydrolipoyllysine + Thiamine diphosphate ⇌ 2-Hydroxyethyl-ThPP + Enzyme N6-(lipoyl)lysine in the intracellular. R03270 (EC 1.2.4.1), encoded by BN6_15830 or BN6_39150 or BN6_39160 or BN6_60570 or BN6_60580 or BN6_83810 or BN6_83820 or BN6_15630 or BN6_15990 or BN6_60560 or BN6_73620 or BN6_76870 or BN6_83800.
- H(+) + H(+) + pyruvate + Thiamine diphosphate ⇌ CO(2) + 2-Hydroxyethyl-ThPP in the intracellular. pyruvate:thiamin diphosphate acetaldehydetransferase (decarboxylating) (EC 1.2.4.1, 2.2.1.6, 4.1.1.1), encoded by BN6_15830 or BN6_39150 or BN6_39160 or BN6_60570 or BN6_60580 or BN6_83810 or BN6_83820 or BN6_67160 or BN6_72080 or BN6_72090 or BN6_15630 or BN6_15990 or BN6_60560 or BN6_73620 or BN6_76870 or BN6_83800.
- H(+) + oxaloacetate + GTP ⇌ CO(2) + GDP(2-) + phosphoenolpyruvate in the intracellular. GTP:oxaloacetate carboxy-lyase (adding GTP;phosphoenolpyruvate-forming) (EC 4.1.1.32), encoded by BN6_84020.
- H(+) + CO(2) + phosphoenolpyruvate + IDP ⇌ ITP(3-) + oxaloacetate in the intracellular. ITP:oxaloacetate carboxy-lyase (adding ITP; phosphoenolpyruvate-forming) (EC 4.1.1.32, 4.1.1.49), encoded by BN6_84020.
- H(+) + NADH(2-) + oxaloacetate ⇌ NAD(+) + (S)-malate in the intracellular. (S)-malate:NAD+ oxidoreductase (EC 1.1.1.299, 1.1.1.37, 1.1.1.38), encoded by BN6_77990.
- H2O + fumarate(2-) ⇌ (S)-malate in the intracellular. (S)-malate hydro-lyase (fumarate-forming) (EC 4.2.1.2), encoded by BN6_08040 or BN6_17760.
- NAD(+) + (S)-malate ⇌ NADH(2-) + CO(2) + pyruvate in the intracellular. (S)-malate:NAD+ oxidoreductase (decarboxylating) (EC 1.1.1.38, 1.1.1.39, 1.1.1.40, 4.1.1.3), encoded by BN6_05070 or BN6_75500.
- H2O + pyruvate + Ubiquinone ⇌ CO(2) + acetate + Ubiquinol in the intracellular. pyruvate:ubiquinone oxidoreductase (EC 1.2.5.1), encoded by BN6_50800.
- acetyl phosphate(2-) + ADP ⇌ acetate + ATP in the intracellular. ATP:acetate phosphotransferase (EC 2.7.2.1, 2.7.2.15), encoded by BN6_38060 or BN6_45490.
- H(+) + acetate + ATP ⇌ diphosphate(3-) + acetyl AMP in the intracellular. ATP:acetate adenylyltransferase (EC 6.2.1.1), encoded by BN6_03060 or BN6_32730.
- H(+) + AMP + acetyl-CoA(4-) ⇌ CoA + acetyl AMP in the intracellular. acetyl adenylate:CoA acetyltransferase (EC 6.2.1.1), encoded by BN6_03060 or BN6_32730.
- acetyl phosphate(2-) + phosphate ⇌ diphosphate(3-) + acetate in the intracellular. diphosphate:acetate phosphotransferase (EC 2.7.2.12), encoded by BN6_38060 or BN6_45490.
- H2O + acetyl phosphate(2-) ⇌ H(+) + acetate + phosphate in the intracellular. Acetyl phosphate phosphohydrolase (EC 3.6.1.7), encoded by BN6_71430.
- CoA + acetate + ATP ⇌ acetyl-CoA(4-) + ADP + phosphate in the intracellular. Acetate:CoA ligase (ADP-forming) (EC 6.2.1.13), encoded by BN6_03060 or BN6_32730.
- H2O + acetyl-CoA(4-) + 3-methyl-2-oxobutanoate ⇌ H(+) + CoA + (2S)-2-isopropylmalate(2-) in the intracellular. acetyl-CoA:3-methyl-2-oxobutanoate C-acetyltransferase (thioester-hydrolysing, carboxymethyl-forming) (EC 2.3.3.13, 4.1.3.12), encoded by BN6_02500 or BN6_23650 or BN6_71960.
- H2O + acetyl-CoA(4-) + glyoxylate ⇌ H(+) + CoA + (S)-malate in the intracellular. acetyl-CoA:glyoxylate C-acetyltransferase (thioester-hydrolysing, carboxymethyl-forming) (EC 2.3.3.9, 4.1.3.2), encoded by BN6_71220.
- H(+) + oxaloacetate + NADPH ⇌ NADP(+) + (S)-malate in the intracellular. (S)-malate:NADP+ oxidoreductase (EC 1.1.1.299, 1.1.1.82), encoded by BN6_77990.
- H(+) + malonyl-CoA(5-) + ADP + phosphate ⇌ acetyl-CoA(4-) + ATP + bicarbonate in the intracellular. Acetyl-CoA:carbon-dioxide ligase (ADP-forming) (EC 6.4.1.2), encoded by BN6_48350 or BN6_54840 or BN6_74950 or BN6_76770.
- pyruvate + ATP + bicarbonate ⇌ H(+) + oxaloacetate + ADP + phosphate in the intracellular. Pyruvate:carbon-dioxide ligase (ADP-forming) (EC 6.4.1.1), encoded by BN6_71630.
- CO(2) + ADP + phosphoenolpyruvate ⇌ ATP + oxaloacetate in the intracellular. ATP:oxaloacetate carboxy-lyase (transphosphorylating;phosphoenolpyruvate-forming) (EC 4.1.1.49), encoded by BN6_84020.
- H(+) + oxaloacetate + phosphate ⇌ CO(2) + H2O + phosphoenolpyruvate in the intracellular. phosphate:oxaloacetate carboxy-lyase (adding phosphate;phosphoenolpyruvate-forming) (EC 4.1.1.31), encoded by BN6_84020.
- H(+) + CO(2) + reduced ferredoxin + acetyl-CoA(4-) ⇌ CoA + oxidized ferredoxin + pyruvate in the intracellular. pyruvate:ferredoxin 2-oxidoreductase (CoA-acetylating) (EC 1.2.7.-, 1.2.7.1), encoded by BN6_15630 or BN6_15830 or BN6_15990 or BN6_39150 or BN6_39160 or BN6_60560 or BN6_60570 or BN6_60580 or BN6_73620 or BN6_76870 or BN6_83800 or BN6_83810 or BN6_83820.
- pyruvate + ATP ⇌ H(+) + ADP + phosphoenolpyruvate in the intracellular. ATP:pyruvate 2-O-phosphotransferase (EC 2.7.1.40), encoded by BN6_68220 or BN6_14120 or BN6_41670 or BN6_51210.
- H2O + pyruvate + ATP ⇌ 2 H(+) + AMP + phosphoenolpyruvate + phosphate in the intracellular. ATP:pyruvate,water phosphotransferase (EC 2.7.9.2), encoded by BN6_41670 or BN6_51210 or BN6_68220.
- pyruvate + ribonucleoside triphosphate ⇌ ribonucleoside diphosphate + phosphoenolpyruvate in the intracellular. NTP:pyruvate O2-phosphotransferase (EC 2.7.1.40), encoded by BN6_68220 or BN6_41670 or BN6_51210.
- H(+) + NADH(2-) + pyruvate ⇌ (R)-lactate + NAD(+) in the intracellular. (R)-Lactate:NAD+ oxidoreductase (EC 1.1.1.28), encoded by BN6_49770.
- H(+) + NADH(2-) + Enzyme N6-(lipoyl)lysine ⇌ dihydrolipoylprotein + NAD(+) in the intracellular. enzyme N6-(dihydrolipoyl)lysine:NAD+ oxidoreductase (EC 1.8.1.4), encoded by BN6_15630 or BN6_15990 or BN6_73620 or BN6_76870 or BN6_15980 or BN6_80160 or BN6_80170 or BN6_15830 or BN6_39150 or BN6_39160 or BN6_60560 or BN6_60570 or BN6_60580 or BN6_83800 or BN6_83810 or BN6_83820.
- CoA + pyruvate ⇌ acetyl-CoA(4-) + formate in the intracellular. Acetyl-CoA:formate C-acetyltransferase (EC 1.97.1.4, 2.3.1.54), encoded by BN6_15630 or BN6_15830 or BN6_15990 or BN6_39150 or BN6_39160 or BN6_60560 or BN6_60570 or BN6_60580 or BN6_73620 or BN6_76870 or BN6_83800 or BN6_83810 or BN6_83820.
- H(+) + oxaloacetate ⇌ CO(2) + pyruvate in the intracellular. oxaloacetate carboxy-lyase (pyruvate-forming) (EC 1.1.1.38, 1.1.1.40, 4.1.1.-, 4.1.1.3), encoded by BN6_71630.
- succinate(2-) + Ubiquinone ⇌ Ubiquinol + fumarate(2-) in the intracellular. Succinate:ubiquinone oxidoreductase (EC 1.3.5.1), encoded by BN6_16850 or BN6_16860 or BN6_72320 or BN6_72330 or BN6_72340 or BN6_77480 or BN6_77490 or BN6_77500 or BN6_77510.